One subsystem of AGORA2 Escherichia coli RN587 1, a genome-scale metabolic model of Escherichia coli RN587 1, version 2.01: 20 reactions and 22 genes.

- 5 Methyltetrahydropteroyltri L glutamate + S-Adenosyl-L-homocysteine + H+ <=> S-Adenosyl-L-methionine + Tetrahydropteroyltri L glutamate in the cytosol. Methyltransferase (EC 2.1.1.-), encoded by ECRN5871_RS13605.
- S-Adenosyl-L-homocysteine + H2O <=> Adenine + S-Ribosyl-L-homocysteine in the cytosol. S-adenosylhomocysteine nucleosidase reversible (EC 3.2.2.9), encoded by ECRN5871_RS17245 and ECRN5871_RS17245.
- S-Ribosyl-L-homocysteine => 4,5-dihydroxy-2,3-pentanedione + L-homocysteine in the cytosol. S-ribosylhomocysteine cleavage enzyme (EC 4.4.1.21), encoded by ECRN5871_RS08020.
- L-homocysteine + L-serine => L-cystathionine + H2O in the cytosol. Cystathionine Beta-Synthase (EC 4.2.1.22), encoded by 670899.3.3550_7.peg or 670899.3.3556_5.peg.
- L-cystathionine + H2O => L-homocysteine + Ammonium + Pyruvate in the cytosol. cystathionine b-lyase (EC 4.4.1.8), encoded by 670899.3.2928_18.peg.
- 5-Methyltetrahydrofolate + L-homocysteine => H+ + L-methionine + 5,6,7,8-Tetrahydrofolate in the cytosol. Methionine Synthase (EC 2.1.1.13), encoded by 670899.3.1890.peg.
- ATP + H2O + L-methionine => S-Adenosyl-L-methionine + phosphate + Diphosphate in the cytosol. Methionine Adenosyltransferase (EC 2.5.1.6), encoded by ECRN5871_RS09180.
- L-Methionine Sulfoxide + Reduced thioredoxin <=> H2O + L-methionine + Oxidized thioredoxin in the cytosol. L-methionine-S-oxide reductase, reversible (EC 1.8.4.13, 1.8.4.14), encoded by ECRN5871_RS15635.
- O-Acetyl-L-serine + Reduced thioredoxin + thiosulfate(2-) <=> Acetate + L-cysteine + H+ + Sulfite + Oxidized thioredoxin in the cytosol. cysteine synthase (Thiosulfate) (EC 2.5.1.47), encoded by ECRN5871_RS06720.
- L-cysteine + H2O => Hydrogen sulfide + Ammonium + Pyruvate in the cytosol. Cysteine Desulfhydrase (EC 4.4.1.1), encoded by ECRN5871_RS09655.
- O-Acetyl-L-serine + Hydrogen sulfide => Acetate + L-cysteine + H+ in the cytosol. cysteine synthase (EC 2.5.1.47), encoded by 670899.3.3550_7.peg or 670899.3.3556_5.peg.
- O-Acetyl-L-homoserine + L-cysteine => Acetate + L-cystathionine + H+ in the cytosol. O-Acetyl-L-homoserine succinate-lyase (adding cysteine) (EC 2.5.1.48), encoded by 670899.3.1971.peg.
- L-cysteine + O-Succinyl-L-homoserine <=> L-cystathionine + H+ + Succinate in the cytosol. O-succinylhomoserine lyase reversible (EC 4.2.99.9), encoded by ECRN5871_RS14115.
- H2O + O-Succinyl-L-homoserine <=> 2-Oxobutanoate + H+ + Ammonium + Succinate in the cytosol. O-succinylhomoserine lyase (elimination), reversible (EC 4.2.99.9), encoded by ECRN5871_RS14115.
- 5 Methyltetrahydropteroyltri L glutamate + L-homocysteine => L-methionine + Tetrahydropteroyltri L glutamate in the cytosol. 5 methyltetrahydropteroyltriglutamate homocysteine S methyltransferase (EC 2.1.1.14), encoded by 670899.3.2081_18.peg.
- L-homoserine + Succinyl-CoA => CoA + O-Succinyl-L-homoserine in the cytosol. homoserine O-succinyltransferase (EC 2.3.1.46), encoded by 670899.3.1895.peg.
- Phosphoadenosine phosphosulfate + Reduced thioredoxin => 2 H+ + adenosine 3,5-bismonophosphate(4-) + Sulfite + Oxidized thioredoxin in the cytosol. RE3009C, encoded by ECRN5871_RS08385 and unknown gene.
- Acetyl-CoA + L-serine => O-Acetyl-L-serine + CoA in the cytosol. Serine acetyltransferase (EC 2.3.1.30), encoded by 670899.3.2331_1.peg or 670899.3.307_4.peg.
- 2-keto-4-methylthiobutyrate + L-glutamate => 2-Oxoglutarate + L-methionine in the cytosol. 2-keto-4-methylthiobutyrate transamination (EC 2.6.1.5, 2.6.1.57), encoded by ECRN5871_RS20800.
- L-serine => Ammonium + Pyruvate in the cytosol. L-Serine Ammonia-Lyase Ec:4.3.1.17, encoded by (ECRN5871_RS0124745 or ECRN5871_RS08580 or ECRN5871_RS01060) and (ECRN5871_RS0124745 or ECRN5871_RS08580 or ECRN5871_RS01060).

Subsystem: Methionine and cysteine metabolism